Cofactor and Prosthetic Group Metabolism in an organism or community that the file does not name
Subsystem of NL_bin_2_pep (JianfengLiu1/Biohydrogen_GEMs_iMeta), a genome-scale metabolic model of an organism or community that the file does not name. It holds 11 reactions and 6 genes.
The model file names no subsystems; reactions are grouped by the subsystem or pathway that their identifiers have in BiGG, VMH, KEGG or MetaCyc, so a group may be only a fragment of its pathway.

- 4-(cytidine 5'-diphospho)-2-C-methyl-D-erythritol + ATP -> 2-phospho-4-(cytidine 5'-diphospho)-2-C-methyl-D-erythritol + ADP + H+ in the cytosol. 4-(cytidine 5'-diphospho)-2-C-methyl-D-erythritol kinase, encoded by NL_bin_2_GM000758.
- 4-Methyl-5-(2-hydroxyethyl)-thiazole + ATP -> 4-Methyl-5-(2-phosphoethyl)-thiazole + ADP + H+ in the cytosol. Hydroxyethylthiazole kinase, no gene assigned.
- Nicotinate D-ribonucleoside + Phosphate <-> Nicotinate + Alpha-D-Ribose 1-phosphate + H+ in the cytosol. Nucleotide phosphatase, no gene assigned.
- Hydrogen peroxide + Reduced thioredoxin -> 2 H2O + Oxidized thioredoxin in the cytosol. Hydrogen peroxide reductase (thioredoxin) (EC 1.11.1.15, 1.11.1.16), encoded by NL_bin_2_GM000816 or NL_bin_2_GM002262.
- ATP + L-Cysteine + 1-deoxy-D-xylulose 5-phosphate + L-Tyrosine -> 4-Hydroxy-benzyl alcohol + 4-Methyl-5-(2-phosphoethyl)-thiazole + L-Alanine + AMP + CO2 + H2O + Diphosphate + H+ in the cytosol. Thiazole phosphate synthesis, no gene assigned.
- 2 S-Adenosyl-L-methionine + Uroporphyrinogen III -> 2 S-Adenosyl-L-homocysteine + Dihydrosirohydrochlorin + H+ in the cytosol. Uroporphyrinogen methyltransferase, no gene assigned.
- GcvH N6-(lipoyl)lysine + Glycine + H+ -> CO2 + S-Aminomethyldihydrolipoylprotein (gcvH) in the cytosol. Glycine-cleavage complex, encoded by NL_bin_2_GM000455.
- S-Aminomethyldihydrolipoylprotein (gcvH) + 5,6,7,8-Tetrahydrofolate -> Dihydrolipolprotein (gcvH) + 5,10-Methylenetetrahydrofolate + Ammonium in the cytosol. Glycine cleavage complex, encoded by NL_bin_2_GM000071.
- Dihydrolipolprotein (gcvH) + NAD+ <-> GcvH N6-(lipoyl)lysine + H+ + NADH in the cytosol. Glycine-cleavage complex, no gene assigned.
- N-Lipoyl gcvh-L protein + NAD+ -> N-Lipoyl ADP-ribose gcvh-L protein + Nicotinamide in the cytosol. GcvH-L complex ADP ribosylation, no gene assigned.
- N-Lipoyl ADP-ribose gcvh-L protein + H2O -> ADPribose + N-Lipoyl gcvh-L protein + H+ in the cytosol. GcvH-L complex reverse ADP ribosylation, encoded by NL_bin_2_GM000170.